Gut microbiome atlas model msp_0211: Lipoic acid metabolism
Organism: Mediterranea massiliensis (metagenomic species pangenome msp_0211)
4 reactions.
The model file names no subsystems; reactions are grouped by the subsystem or pathway that their identifiers have in BiGG, VMH, KEGG or MetaCyc, so a group may be only a fragment of its pathway.

1. octanoyl-[acp]:protein N6-octanoyltransferase, EC 2.3.1.181
   Octanoyl-ACP + Apoprotein → H+ + ACP + Protein N6-(octanoyl)lysine  (cytosol)

2. protein N6-(octanoyl)lysine:sulfur sulfurtransferase, EC 2.8.1.8
   2 S-Adenosyl-L-methionine + 2 S + Protein N6-(octanoyl)lysine → 2 L-Methionine + 2 5'-Deoxyadenosine + Protein N6-(lipoyl)lysine  (cytosol)

3. ATP:lipoate adenylyltransferase, EC 2.7.7.63
   ATP + H+ + Lipoate ⇌ PPi + Lipoyl-AMP  (cytosol)

4. rxn07585, EC 2.7.7.63
   Lipoyl-AMP + Apoprotein → AMP + H+ + Protein N6-(lipoyl)lysine  (cytosol)